One subsystem of AGORA2 Cronobacter sakazakii 680, a genome-scale metabolic model of Cronobacter sakazakii 680, version 2.01: 4 reactions and 4 genes.

reaction | equation | compartment | EC | gene rule | PMID
NADH:hydroxylamine oxidoreductase | H2O + NAD+ + Ammonium <-> 2 H+ + Hydroxylamine + NADH | cytosol | - | BN126_RS16090 or hcp [WP_007888477.1] | -
nitric oxide dioxygenase | NADH + 2 Nitric oxide + 2 O2 -> H+ + NAD+ + 2 Nitrate | cytosol | 1.14.12.17 | BN126_RS06500 | -
nitrate reductase NADPH | H+ + NADPH + Nitrate -> H2O + NADP+ + Nitrite | cytosol | 1.7.1.3 | BN126_RS11065 | -
nitric oxide dioxygenase | NADPH + 2 Nitric oxide + 2 O2 -> H+ + NADP+ + 2 Nitrate | cytosol | 1.14.12.17 | BN126_RS06500 | -

Subsystem: Nitrogen metabolism